AGORA2 Staphylococcus aureus subsp aureus CGS01: Butanoate metabolism
Organism: Staphylococcus aureus subsp aureus CGS01
5 reactions and 5 genes.

1. acetolactate decarboxylase, EC 4.1.1.5
   (S)-2-Acetolactate + proton => (R)-Acetoin + Carbon dioxide  (cytosol)
   Genes: CGSSA01_RS24200 or CGSSA01_RS19155
   MetaNetX MNXR79588

2. acetoin dehydrogenase complex, EC 2.3.1.190
   (R)-Acetoin + Coenzyme A + Nicotinamide adenine dinucleotide <=> Acetaldehyde + Acetyl-CoA + proton + Nicotinamide adenine dinucleotide - reduced  (cytosol)
   MetaNetX MNXR9077

3. R R butanediol dehydrogenase, EC 1.1.1.4
   R R 2 3 Butanediol + Nicotinamide adenine dinucleotide <=> (R)-Acetoin + proton + Nicotinamide adenine dinucleotide - reduced  (cytosol)
   Genes: CGSSA01_RS26895
   MetaNetX MNXR79587

4. acyl-CoA dehydrogenase (butanoyl-CoA), EC 1.3.8.1
   crotonoyl-CoA(4-) + proton + Nicotinamide adenine dinucleotide - reduced <=> Butanoyl-CoA + Nicotinamide adenine dinucleotide  (cytosol)
   Genes: CGSSA01_RS18755 or CGSSA01_RS18185
   MetaNetX MNXR410

5. acyl-CoA dehydrogenase (hexanoyl-CoA), EC 1.3.8.1
   proton + trans-Hex-2-enoyl-CoA + Nicotinamide adenine dinucleotide - reduced <=> Hexanoyl-CoA (n-C6:0CoA) + Nicotinamide adenine dinucleotide  (cytosol)
   Genes: CGSSA01_RS18185 or CGSSA01_RS18755
   MetaNetX MNXR413

Genes: CGSSA01_RS24200, CGSSA01_RS19155, CGSSA01_RS18755, CGSSA01_RS18185, CGSSA01_RS26895